Pathway: Metabolic pathways - Caldimonas thermodepolymerans (part 2 of 7)
KEGG pathway sthm01100
Organism: Caldimonas thermodepolymerans (Prokaryotes > Bacteria > Betaproteobacteria > Caldimonas)
The steps and any description are KEGG's general ones. This genome's genes are matched to them by orthology.

Heme biosynthesis, plants and bacteria, glutamate => heme (module M00121, complete in this genome):
4) 5-Aminolevulinate <=> Porphobilinogen. 2 5-Aminolevulinate <=> Porphobilinogen + 2 H2O (R00036, EC 4.2.1.24). Catalysed by porphobilinogen synthase: hemB (IS481_03305).
5) Porphobilinogen <=> Hydroxymethylbilane. 4 Porphobilinogen + H2O <=> Hydroxymethylbilane + 4 Ammonia (R00084, EC 2.5.1.61). Catalysed by hydroxymethylbilane synthase: hemC (IS481_13880).
6) Hydroxymethylbilane <=> Uroporphyrinogen III. Hydroxymethylbilane <=> Uroporphyrinogen III + H2O (R03165, EC 4.2.1.75). Catalysed by uroporphyrinogen-III synthase: IS481_13875.
7) Uroporphyrinogen III <=> Coproporphyrinogen III. Uroporphyrinogen III <=> Coproporphyrinogen III + 4 CO2 (R03197, EC 4.1.1.37). Catalysed by uroporphyrinogen decarboxylase: IS481_16330.
8) Coproporphyrinogen III <=> Protoporphyrinogen IX. Coproporphyrinogen III + Oxygen <=> Protoporphyrinogen IX + 2 CO2 + 2 H2O (R03220, EC 1.3.3.3). Catalysed by coproporphyrinogen III oxidase: hemF (IS481_12230). Alternatively: Coproporphyrinogen III + 2 S-Adenosyl-L-methionine <=> Protoporphyrinogen IX + 2 CO2 + 2 L-Methionine + 2 5'-Deoxyadenosine (R06895, EC 1.3.98.3). Catalysed by oxygen-independent coproporphyrinogen III oxidase: hemN (IS481_10575).
9) Protoporphyrinogen IX <=> Protoporphyrin. Protoporphyrinogen IX + 3 Acceptor <=> Protoporphyrin + 3 Reduced acceptor (R12605, EC 1.3.99.-). Catalysed by protoporphyrinogen IX oxidase: IS481_03300, IS481_12595.
10) Protoporphyrin <=> Heme. Protoporphyrin + Fe2+ <=> Heme + 2 H+ (R00310, EC 4.98.1.1). Catalysed by protoporphyrin/coproporphyrin ferrochelatase: IS481_10785.

Glycolysis (Embden-Meyerhof pathway), glucose => pyruvate (module M00001, complete in this genome):
1) alpha-D-Glucose <=> alpha-D-Glucose 6-phosphate. ATP + alpha-D-Glucose <=> ADP + alpha-D-Glucose 6-phosphate (R01786, EC 2.7.1.2). Catalysed by glucokinase: IS481_01095.
2) alpha-D-Glucose 6-phosphate <=> D-Fructose 6-phosphate (R13199, EC 5.3.1.9). Catalysed by glucose-6-phosphate isomerase: pgi (IS481_03595).
3) D-Fructose 6-phosphate <=> D-Fructose 1,6-bisphosphate. ATP + D-Fructose 6-phosphate <=> ADP + D-Fructose 1,6-bisphosphate (R00756, EC 2.7.1.11). Catalysed by ATP-dependent phosphofructokinase / diphosphate-dependent phosphofructokinase: IS481_12325.
4) D-Fructose 1,6-bisphosphate <=> Glycerone phosphate + D-Glyceraldehyde 3-phosphate (R01068, EC 4.1.2.13). Catalysed by fructose-bisphosphate aldolase, class II: IS481_03365.
5) Glycerone phosphate <=> D-Glyceraldehyde 3-phosphate. D-Glyceraldehyde 3-phosphate <=> Glycerone phosphate (R01015, EC 5.3.1.1). Catalysed by triosephosphate isomerase (TIM): IS481_11345.
6) D-Glyceraldehyde 3-phosphate <=> 3-Phospho-D-glyceroyl phosphate. D-Glyceraldehyde 3-phosphate + Orthophosphate + NAD+ <=> 3-Phospho-D-glyceroyl phosphate + NADH + H+ (R01061, EC 1.2.1.12). Catalysed by glyceraldehyde 3-phosphate dehydrogenase (phosphorylating): gap (IS481_01955).
7) 3-Phospho-D-glyceroyl phosphate <=> 3-Phospho-D-glycerate. ATP + 3-Phospho-D-glycerate <=> ADP + 3-Phospho-D-glyceroyl phosphate (R01512, EC 2.7.2.3). Catalysed by phosphoglycerate kinase: IS481_03380.
8) 3-Phospho-D-glycerate <=> 2-Phospho-D-glycerate. 2-Phospho-D-glycerate <=> 3-Phospho-D-glycerate (R01518, EC 5.4.2.11). Catalysed by 2,3-bisphosphoglycerate-dependent phosphoglycerate mutase: gpmA (IS481_14385); 2,3-bisphosphoglycerate-dependent phosphoglycerate mutase: IS481_15380.
9) 2-Phospho-D-glycerate <=> Phosphoenolpyruvate. 2-Phospho-D-glycerate <=> Phosphoenolpyruvate + H2O (R00658, EC 4.2.1.11). Catalysed by enolase 1/2/3: eno (IS481_06940).
10) Phosphoenolpyruvate <=> Pyruvate. ATP + Pyruvate <=> ADP + Phosphoenolpyruvate (R00200, EC 2.7.1.40). Catalysed by pyruvate kinase: pyk (IS481_03375).

Lysine biosynthesis, succinyl-DAP pathway, aspartate => lysine (module M00016, complete in this genome):
1) L-Aspartate <=> 4-Phospho-L-aspartate. ATP + L-Aspartate <=> ADP + 4-Phospho-L-aspartate (R00480, EC 2.7.2.4). Catalysed by aspartate kinase: IS481_10405.
2) 4-Phospho-L-aspartate <=> L-Aspartate 4-semialdehyde. L-Aspartate 4-semialdehyde + Orthophosphate + NADP+ <=> 4-Phospho-L-aspartate + NADPH + H+ (R02291, EC 1.2.1.11). Catalysed by aspartate-semialdehyde dehydrogenase: asd (IS481_11795).
3) L-Aspartate 4-semialdehyde <=> (2S,4S)-4-Hydroxy-2,3,4,5-tetrahydrodipicolinate. L-Aspartate 4-semialdehyde + Pyruvate <=> (2S,4S)-4-Hydroxy-2,3,4,5-tetrahydrodipicolinate + H2O (R10147, EC 4.3.3.7). Catalysed by 4-hydroxy-tetrahydrodipicolinate synthase: IS481_11535.
4) (2S,4S)-4-Hydroxy-2,3,4,5-tetrahydrodipicolinate <=> 2,3,4,5-Tetrahydrodipicolinate. 2,3,4,5-Tetrahydrodipicolinate + NAD+ + H2O <=> (2S,4S)-4-Hydroxy-2,3,4,5-tetrahydrodipicolinate + NADH + H+ (R04198, EC 1.17.1.8). Catalysed by 4-hydroxy-tetrahydrodipicolinate reductase: dapB (IS481_01755). Alternatively: 2,3,4,5-Tetrahydrodipicolinate + NADP+ + H2O <=> (2S,4S)-4-Hydroxy-2,3,4,5-tetrahydrodipicolinate + NADPH + H+ (R04199, EC 1.17.1.8). Catalysed by 4-hydroxy-tetrahydrodipicolinate reductase: dapB.
5) 2,3,4,5-Tetrahydrodipicolinate <=> N-Succinyl-2-L-amino-6-oxoheptanedioate. Succinyl-CoA + 2,3,4,5-Tetrahydrodipicolinate + H2O <=> CoA + N-Succinyl-2-L-amino-6-oxoheptanedioate (R04365, EC 2.3.1.117). Catalysed by 2,3,4,5-tetrahydropyridine-2,6-dicarboxylate N-succinyltransferase: dapD (IS481_09350).
6) N-Succinyl-2-L-amino-6-oxoheptanedioate <=> N-Succinyl-LL-2,6-diaminoheptanedioate. N-Succinyl-LL-2,6-diaminoheptanedioate + 2-Oxoglutarate <=> N-Succinyl-2-L-amino-6-oxoheptanedioate + L-Glutamate (R04475, EC 2.6.1.17). Catalysed by acetylornithine/N-succinyldiaminopimelate aminotransferase: IS481_06080; N-succinyldiaminopimelate aminotransferase: IS481_09345.
7) N-Succinyl-LL-2,6-diaminoheptanedioate <=> LL-2,6-Diaminoheptanedioate. N-Succinyl-LL-2,6-diaminoheptanedioate + H2O <=> Succinate + LL-2,6-Diaminoheptanedioate (R02734, EC 3.5.1.18). Catalysed by succinyl-diaminopimelate desuccinylase: IS481_04845, dapE (IS481_09360).
8) LL-2,6-Diaminoheptanedioate <=> meso-2,6-Diaminoheptanedioate (R02735, EC 5.1.1.7). Catalysed by diaminopimelate epimerase: dapF (IS481_03450).
9) meso-2,6-Diaminoheptanedioate <=> L-Lysine. meso-2,6-Diaminoheptanedioate <=> L-Lysine + CO2 (R00451, EC 4.1.1.20). Catalysed by diaminopimelate decarboxylase: lysA (IS481_03470).

Riboflavin biosynthesis, plants and bacteria, GTP => riboflavin/FMN/FAD (module M00125, complete in this genome):
1) GTP <=> 2,5-Diamino-6-(5-phospho-D-ribosylamino)pyrimidin-4(3H)-one. GTP + 4 H2O <=> Formate + 2,5-Diamino-6-(5-phospho-D-ribosylamino)pyrimidin-4(3H)-one + 2 Orthophosphate (R00425, EC 3.5.4.25). Catalysed by 3,4-dihydroxy 2-butanone 4-phosphate synthase / GTP cyclohydrolase II: ribB (IS481_12785).
2) 2,5-Diamino-6-(5-phospho-D-ribosylamino)pyrimidin-4(3H)-one <=> 5-Amino-6-(5'-phosphoribosylamino)uracil. 2,5-Diamino-6-(5-phospho-D-ribosylamino)pyrimidin-4(3H)-one + H2O <=> 5-Amino-6-(5'-phosphoribosylamino)uracil + Ammonia (R03459, EC 3.5.4.26). Catalysed by diaminohydroxyphosphoribosylaminopyrimidine deaminase / 5-amino-6-(5-phosphoribosylamino)uracil reductase: ribD (IS481_12775).
3) 5-Amino-6-(5'-phosphoribosylamino)uracil <=> 5-Amino-6-(5'-phospho-D-ribitylamino)uracil. 5-Amino-6-(5'-phospho-D-ribitylamino)uracil + NADP+ <=> 5-Amino-6-(5'-phosphoribosylamino)uracil + NADPH + H+ (R03458, EC 1.1.1.193). Catalysed by diaminohydroxyphosphoribosylaminopyrimidine deaminase / 5-amino-6-(5-phosphoribosylamino)uracil reductase: ribD.
4) 5-Amino-6-(5'-phospho-D-ribitylamino)uracil <=> 5-Amino-6-(1-D-ribitylamino)uracil. 5-Amino-6-(5'-phospho-D-ribitylamino)uracil + H2O <=> 5-Amino-6-(1-D-ribitylamino)uracil + Orthophosphate (R07280, EC 3.1.3.104). Catalysed by FMN hydrolase / 5-amino-6-(5-phospho-D-ribitylamino)uracil phosphatase: IS481_10775.
5) New starting compound: D-Ribulose 5-phosphate <=> L-3,4-Dihydroxybutan-2-one 4-phosphate. D-Ribulose 5-phosphate <=> L-3,4-Dihydroxybutan-2-one 4-phosphate + Formate (R07281, EC 4.1.99.12). Catalysed by 3,4-dihydroxy 2-butanone 4-phosphate synthase / GTP cyclohydrolase II: ribB.
6) 5-Amino-6-(1-D-ribitylamino)uracil + L-3,4-Dihydroxybutan-2-one 4-phosphate <=> 6,7-Dimethyl-8-(D-ribityl)lumazine. 5-Amino-6-(1-D-ribitylamino)uracil + L-3,4-Dihydroxybutan-2-one 4-phosphate <=> 6,7-Dimethyl-8-(D-ribityl)lumazine + 2 H2O + Orthophosphate (R04457, EC 2.5.1.78). Catalysed by 6,7-dimethyl-8-ribityllumazine synthase: IS481_12790.
7) 6,7-Dimethyl-8-(D-ribityl)lumazine <=> Riboflavin. 2 6,7-Dimethyl-8-(D-ribityl)lumazine <=> Riboflavin + 5-Amino-6-(1-D-ribitylamino)uracil (R00066, EC 2.5.1.9). Catalysed by riboflavin synthase: IS481_12780.
8) Riboflavin <=> FMN. ATP + Riboflavin <=> ADP + FMN (R00549, EC 2.7.1.26). Catalysed by riboflavin kinase / FMN adenylyltransferase: IS481_05990.
9) FMN <=> FAD. ATP + FMN <=> Diphosphate + FAD (R00161, EC 2.7.7.2). Catalysed by riboflavin kinase / FMN adenylyltransferase: IS481_05990.

Histidine biosynthesis, PRPP => histidine (module M00026, complete in this genome):
1) 5-Phospho-alpha-D-ribose 1-diphosphate <=> 1-(5-Phospho-D-ribosyl)-ATP. 1-(5-Phospho-D-ribosyl)-ATP + Diphosphate <=> ATP + 5-Phospho-alpha-D-ribose 1-diphosphate (R01071, EC 2.4.2.17). Catalysed by ATP phosphoribosyltransferase: IS481_15120; ATP phosphoribosyltransferase regulatory subunit: IS481_09890.
2) 1-(5-Phospho-D-ribosyl)-ATP <=> Phosphoribosyl-AMP. 1-(5-Phospho-D-ribosyl)-ATP + H2O <=> Phosphoribosyl-AMP + Diphosphate (R04035, EC 3.6.1.31). Catalysed by phosphoribosyl-ATP pyrophosphohydrolase: IS481_15080.
3) Phosphoribosyl-AMP <=> 5-(5-Phospho-D-ribosylaminoformimino)-1-(5-phosphoribosyl)-imidazole-4-carboxamide. Phosphoribosyl-AMP + H2O <=> 5-(5-Phospho-D-ribosylaminoformimino)-1-(5-phosphoribosyl)-imidazole-4-carboxamide (R04037, EC 3.5.4.19). Catalysed by phosphoribosyl-AMP cyclohydrolase: hisI (IS481_15085).
4) 5-(5-Phospho-D-ribosylaminoformimino)-1-(5-phosphoribosyl)-imidazole-4-carboxamide <=> N-(5'-Phospho-D-1'-ribulosylformimino)-5-amino-1-(5''-phospho-D-ribosyl)-4-imidazolecarboxamide (R04640, EC 5.3.1.16). Catalysed by phosphoribosylformimino-5-aminoimidazole carboxamide ribotide isomerase: hisA (IS481_15095).
5) N-(5'-Phospho-D-1'-ribulosylformimino)-5-amino-1-(5''-phospho-D-ribosyl)-4-imidazolecarboxamide <=> D-erythro-1-(Imidazol-4-yl)glycerol 3-phosphate. N-(5'-Phospho-D-1'-ribulosylformimino)-5-amino-1-(5''-phospho-D-ribosyl)-4-imidazolecarboxamide + L-Glutamine <=> D-erythro-1-(Imidazol-4-yl)glycerol 3-phosphate + 1-(5'-Phosphoribosyl)-5-amino-4-imidazolecarboxamide + L-Glutamate (R04558, EC 4.3.2.10). Catalysed by imidazole glycerol-phosphate synthase subunit HisF: hisF (IS481_15090); imidazole glycerol-phosphate synthase subunit HisH: hisH (IS481_15100).
6) D-erythro-1-(Imidazol-4-yl)glycerol 3-phosphate <=> 3-(Imidazol-4-yl)-2-oxopropyl phosphate. D-erythro-1-(Imidazol-4-yl)glycerol 3-phosphate <=> 3-(Imidazol-4-yl)-2-oxopropyl phosphate + H2O (R03457, EC 4.2.1.19). Catalysed by imidazoleglycerol-phosphate dehydratase: hisB (IS481_15105).
7) 3-(Imidazol-4-yl)-2-oxopropyl phosphate <=> L-Histidinol phosphate. L-Histidinol phosphate + 2-Oxoglutarate <=> 3-(Imidazol-4-yl)-2-oxopropyl phosphate + L-Glutamate (R03243, EC 2.6.1.9). Catalysed by histidinol-phosphate aminotransferase: IS481_15110.
8) L-Histidinol phosphate <=> L-Histidinol. Reaction R03013. No gene is listed for this step.
9) L-Histidinol <=> L-Histidinal. L-Histidinol + NAD+ <=> L-Histidinal + NADH + H+ (R03012, EC 1.1.1.23). Catalysed by histidinol dehydrogenase: hisD (IS481_15115).
10) L-Histidinal <=> L-Histidine. L-Histidinal + H2O + NAD+ <=> L-Histidine + NADH + H+ (R01163, EC 1.1.1.23). Catalysed by histidinol dehydrogenase: hisD.

Gluconeogenesis, oxaloacetate => fructose-6P (module M00003, complete in this genome):
1) Oxaloacetate <=> Phosphoenolpyruvate. GTP + Oxaloacetate <=> GDP + Phosphoenolpyruvate + CO2 (R00431, EC 4.1.1.32). Catalysed by phosphoenolpyruvate carboxykinase (GTP): IS481_17505. Alternatively: ITP + Oxaloacetate <=> IDP + Phosphoenolpyruvate + CO2 (R00726, EC 4.1.1.32). Catalysed by phosphoenolpyruvate carboxykinase (GTP): IS481_17505.
2) Phosphoenolpyruvate <=> 2-Phospho-D-glycerate. Reaction R00658 (eno), as in step 9 of module M00001.
3) 2-Phospho-D-glycerate <=> 3-Phospho-D-glycerate. Reaction R01518 (gpmA, IS481_15380), as in step 8 of module M00001.
4) 3-Phospho-D-glycerate <=> 3-Phospho-D-glyceroyl phosphate. Reaction R01512 (IS481_03380), as in step 7 of module M00001.
5) 3-Phospho-D-glyceroyl phosphate <=> D-Glyceraldehyde 3-phosphate. Reaction R01061 (gap), as in step 6 of module M00001.
6) D-Glyceraldehyde 3-phosphate <=> Glycerone phosphate. Reaction R01015 (IS481_11345), as in step 5 of module M00001.
7) Glycerone phosphate + D-Glyceraldehyde 3-phosphate <=> D-Fructose 1,6-bisphosphate. Reaction R01068 (IS481_03365), as in step 4 of module M00001.
8) D-Fructose 1,6-bisphosphate <=> D-Fructose 6-phosphate. D-Fructose 1,6-bisphosphate + H2O <=> D-Fructose 6-phosphate + Orthophosphate (R00762, EC 3.1.3.11). Catalysed by fructose-1,6-bisphosphatase I: IS481_05335.

Deoxyribonucleotide biosynthesis, ADP/GDP/CDP/UDP => dATP/dGTP/dCTP/dUTP (module M00053, complete in this genome):
1) ADP <=> dADP. dADP + Thioredoxin disulfide + H2O <=> Thioredoxin + ADP (R02017, EC 1.17.4.1). Catalysed by ribonucleoside-diphosphate reductase alpha chain: IS481_14560, IS481_15215; ribonucleoside-diphosphate reductase beta chain: IS481_14555.
2) dADP <=> dATP. ATP + dADP <=> ADP + dATP (R01137, EC 2.7.4.6). Catalysed by nucleoside-diphosphate kinase: ndk (IS481_09960).
3) New starting compound: GDP <=> dGDP. dGDP + Thioredoxin disulfide + H2O <=> GDP + Thioredoxin (R02019, EC 1.17.4.1). Catalysed by ribonucleoside-diphosphate reductase alpha chain: IS481_14560, IS481_15215; ribonucleoside-diphosphate reductase beta chain: IS481_14555.
4) dGDP <=> dGTP. ATP + dGDP <=> ADP + dGTP (R01857, EC 2.7.4.6). Catalysed by nucleoside-diphosphate kinase: ndk.
5) New starting compound: CDP <=> dCDP. dCDP + Thioredoxin disulfide + H2O <=> Thioredoxin + CDP (R02024, EC 1.17.4.1). Catalysed by ribonucleoside-diphosphate reductase alpha chain: IS481_14560, IS481_15215; ribonucleoside-diphosphate reductase beta chain: IS481_14555.
6) dCDP <=> dCTP. ATP + dCDP <=> ADP + dCTP (R02326, EC 2.7.4.6). Catalysed by nucleoside-diphosphate kinase: ndk.
7) New starting compound: UDP <=> dUDP. dUDP + Thioredoxin disulfide + H2O <=> Thioredoxin + UDP (R02018, EC 1.17.4.1). Catalysed by ribonucleoside-diphosphate reductase alpha chain: IS481_14560, IS481_15215; ribonucleoside-diphosphate reductase beta chain: IS481_14555.
8) dUDP <=> dUTP. ATP + dUDP <=> ADP + dUTP (R02331, EC 2.7.4.6). Catalysed by nucleoside-diphosphate kinase: ndk.

PreQ1 biosynthesis, GTP => 7-Aminomethyl-7-deazaguanine (module M00988, complete in this genome):
1) GTP <=> Formamidopyrimidine nucleoside triphosphate. Reaction R00428 (IS481_05180, IS481_12940), as in step 1 of module M00126.
2) Formamidopyrimidine nucleoside triphosphate <=> 2,5-Diaminopyrimidine nucleoside triphosphate. Reaction R05046 (IS481_05180, IS481_12940), as in step 2 of module M00126.
3) 2,5-Diaminopyrimidine nucleoside triphosphate <=> 2,5-Diamino-6-(5'-triphosphoryl-3',4'-trihydroxy-2'-oxopentyl)-amino-4-oxopyrimidine. Reaction R05048 (IS481_05180, IS481_12940), as in step 3 of module M00126.
4) 2,5-Diamino-6-(5'-triphosphoryl-3',4'-trihydroxy-2'-oxopentyl)-amino-4-oxopyrimidine <=> 7,8-Dihydroneopterin 3'-triphosphate. Reaction R04639 (IS481_05180, IS481_12940), as in step 4 of module M00126.
5) 7,8-Dihydroneopterin 3'-triphosphate <=> 6-Carboxy-5,6,7,8-tetrahydropterin. 7,8-Dihydroneopterin 3'-triphosphate + H2O <=> 6-Carboxy-5,6,7,8-tetrahydropterin + Acetaldehyde + Triphosphate (R09959, EC 4.1.2.50). Catalysed by 6-pyruvoyltetrahydropterin/6-carboxytetrahydropterin synthase: IS481_00505.
6) 6-Carboxy-5,6,7,8-tetrahydropterin <=> 7-Carboxy-7-carbaguanine. 6-Carboxy-5,6,7,8-tetrahydropterin <=> 7-Carboxy-7-carbaguanine + Ammonia (R10002, EC 4.3.99.3). Catalysed by 7-carboxy-7-deazaguanine synthase: queE (IS481_00510).
7) 7-Carboxy-7-carbaguanine <=> 7-Cyano-7-carbaguanine. 2 ATP + Ammonia + 7-Carboxy-7-carbaguanine <=> 2 AMP + 2 Diphosphate + 7-Cyano-7-carbaguanine (R09978, EC 6.3.4.20). Catalysed by 7-cyano-7-deazaguanine synthase: queC (IS481_02025).
8) 7-Cyano-7-carbaguanine <=> 7-Aminomethyl-7-carbaguanine. 7-Aminomethyl-7-carbaguanine + 2 NADP+ <=> 7-Cyano-7-carbaguanine + 2 NADPH + 2 H+ (R07605, EC 1.7.1.13). Catalysed by 7-cyano-7-deazaguanine reductase: queF (IS481_09340).

Methylcitrate cycle (module M00982, complete in this genome):
1) Oxaloacetate + Propanoyl-CoA <=> 2-Methylcitrate. 2-Methylcitrate + CoA <=> Propanoyl-CoA + Oxaloacetate + H2O (R00931, EC 2.3.3.5). Catalysed by 2-methylcitrate synthase: prpC.
2) 2-Methylcitrate <=> 2-Methyl-trans-aconitate. 2-Methylcitrate <=> 2-Methyl-trans-aconitate + H2O (R11263, EC 4.2.1.117). Catalysed by 2-methylcitrate dehydratase (2-methyl-trans-aconitate forming): acnD (IS481_11875).
3) 2-Methyl-trans-aconitate <=> (Z)-But-2-ene-1,2,3-tricarboxylate (R11264, EC 5.3.3.-). Catalysed by 2-methylaconitate isomerase: prpF (IS481_11880).
4) (Z)-But-2-ene-1,2,3-tricarboxylate <=> (2S,3R)-3-Hydroxybutane-1,2,3-tricarboxylate. (2S,3R)-3-Hydroxybutane-1,2,3-tricarboxylate <=> (Z)-But-2-ene-1,2,3-tricarboxylate + H2O (R04425, EC 4.2.1.99). Catalysed by aconitate hydratase 2 / 2-methylisocitrate dehydratase: acnB; aconitate hydratase A / 2-methylisocitrate dehydratase: acnA.
5) (2S,3R)-3-Hydroxybutane-1,2,3-tricarboxylate <=> Succinate. (2S,3R)-3-Hydroxybutane-1,2,3-tricarboxylate <=> Pyruvate + Succinate (R00409, EC 4.1.3.30). Catalysed by isocitrate/methylisocitrate lyase: aceA (IS481_08270); methylisocitrate lyase: prpB (IS481_11865).
6) Succinate <=> Fumarate. Reaction R02164 (IS481_11835, IS481_11830, sdhC, sdhD), as in step 8 of module M00009.
7) Fumarate <=> (S)-Malate. Reaction R01082 (IS481_11445, fumC), as in step 9 of module M00009.
8) (S)-Malate <=> Oxaloacetate. Reaction R00342 (IS481_11855), as in step 10 of module M00009.

Shikimate pathway, phosphoenolpyruvate + erythrose-4P => chorismate (module M00022, complete in this genome):
1) Phosphoenolpyruvate + D-Erythrose 4-phosphate <=> 2-Dehydro-3-deoxy-D-arabino-heptonate 7-phosphate. Phosphoenolpyruvate + D-Erythrose 4-phosphate + H2O <=> 2-Dehydro-3-deoxy-D-arabino-heptonate 7-phosphate + Orthophosphate (R01826, EC 2.5.1.54). Catalysed by 3-deoxy-7-phosphoheptulonate synthase: IS481_18135.
2) 2-Dehydro-3-deoxy-D-arabino-heptonate 7-phosphate <=> 3-Dehydroquinate. 2-Dehydro-3-deoxy-D-arabino-heptonate 7-phosphate <=> 3-Dehydroquinate + Orthophosphate (R03083, EC 4.2.3.4). Catalysed by 3-dehydroquinate synthase: aroB (IS481_03525).
3) 3-Dehydroquinate <=> 3-Dehydroshikimate. 3-Dehydroquinate <=> 3-Dehydroshikimate + H2O (R03084, EC 4.2.1.10). Catalysed by 3-dehydroquinate dehydratase II: aroQ (IS481_14515).
4) 3-Dehydroshikimate <=> Shikimate. Shikimate + NADP+ <=> 3-Dehydroshikimate + NADPH + H+ (R02413, EC 1.1.1.25). Catalysed by shikimate dehydrogenase: aroE (IS481_14495).
5) Shikimate <=> Shikimate 3-phosphate. ATP + Shikimate <=> ADP + Shikimate 3-phosphate (R02412, EC 2.7.1.71). Catalysed by shikimate kinase: IS481_03515.
6) Shikimate 3-phosphate <=> 5-O-(1-Carboxyvinyl)-3-phosphoshikimate. Phosphoenolpyruvate + Shikimate 3-phosphate <=> Orthophosphate + 5-O-(1-Carboxyvinyl)-3-phosphoshikimate (R03460, EC 2.5.1.19). Catalysed by 3-phosphoshikimate 1-carboxyvinyltransferase: IS481_06285.
7) 5-O-(1-Carboxyvinyl)-3-phosphoshikimate <=> Chorismate. 5-O-(1-Carboxyvinyl)-3-phosphoshikimate <=> Chorismate + Orthophosphate (R01714, EC 4.2.3.5). Catalysed by chorismate synthase: aroC (IS481_11210).

UDP-MurNAc biosynthesis, Fru-6P => UDP-MurNAc (module M00995, complete in this genome):
1) D-Fructose 6-phosphate <=> D-Glucosamine 6-phosphate. L-Glutamine + D-Fructose 6-phosphate <=> L-Glutamate + D-Glucosamine 6-phosphate (R00768, EC 2.6.1.16). Catalysed by glutamine---fructose-6-phosphate transaminase (isomerizing): glmS (IS481_02275).
2) D-Glucosamine 6-phosphate <=> alpha-D-Glucosamine 1-phosphate. alpha-D-Glucosamine 1-phosphate <=> D-Glucosamine 6-phosphate (R02060, EC 5.4.2.10). Catalysed by phosphoglucosamine mutase: glmM (IS481_07940).
3) alpha-D-Glucosamine 1-phosphate <=> N-Acetyl-alpha-D-glucosamine 1-phosphate. Acetyl-CoA + alpha-D-Glucosamine 1-phosphate <=> CoA + N-Acetyl-alpha-D-glucosamine 1-phosphate (R05332, EC 2.3.1.157). Catalysed by bifunctional UDP-N-acetylglucosamine pyrophosphorylase / glucosamine-1-phosphate N-acetyltransferase: glmU (IS481_02255).
4) N-Acetyl-alpha-D-glucosamine 1-phosphate <=> UDP-N-acetyl-alpha-D-glucosamine. UTP + N-Acetyl-alpha-D-glucosamine 1-phosphate <=> Diphosphate + UDP-N-acetyl-alpha-D-glucosamine (R00416, EC 2.7.7.23). Catalysed by bifunctional UDP-N-acetylglucosamine pyrophosphorylase / glucosamine-1-phosphate N-acetyltransferase: glmU.
5) UDP-N-acetyl-alpha-D-glucosamine <=> UDP-N-acetyl-3-(1-carboxyvinyl)-D-glucosamine. Phosphoenolpyruvate + UDP-N-acetyl-alpha-D-glucosamine <=> UDP-N-acetyl-3-(1-carboxyvinyl)-D-glucosamine + Orthophosphate (R00660, EC 2.5.1.7). Catalysed by UDP-N-acetylglucosamine 1-carboxyvinyltransferase: IS481_09580, murA (IS481_15125).
6) UDP-N-acetyl-3-(1-carboxyvinyl)-D-glucosamine <=> UDP-N-acetylmuramate. UDP-N-acetylmuramate + NAD+ <=> UDP-N-acetyl-3-(1-carboxyvinyl)-D-glucosamine + NADH + H+ (R03191, EC 1.3.1.98). Catalysed by UDP-N-acetylmuramate dehydrogenase: murB (IS481_06020). Alternatively: UDP-N-acetylmuramate + NADP+ <=> UDP-N-acetyl-3-(1-carboxyvinyl)-D-glucosamine + NADPH + H+ (R03192, EC 1.3.1.98). Catalysed by UDP-N-acetylmuramate dehydrogenase: murB.

Tryptophan biosynthesis, chorismate => tryptophan (module M00023, complete in this genome):
1) Chorismate <=> Anthranilate. Chorismate + Ammonia <=> Anthranilate + Pyruvate + H2O (R00985, EC 4.1.3.27). Catalysed by anthranilate synthase component I: IS481_16130; anthranilate synthase component II: IS481_16020. Alternatively: Chorismate + L-Glutamine <=> Anthranilate + Pyruvate + L-Glutamate (R00986, EC 4.1.3.27). Catalysed by anthranilate synthase component I: IS481_16130; anthranilate synthase component II: IS481_16020.
2) Anthranilate <=> N-(5-Phospho-D-ribosyl)anthranilate. N-(5-Phospho-D-ribosyl)anthranilate + Diphosphate <=> Anthranilate + 5-Phospho-alpha-D-ribose 1-diphosphate (R01073, EC 2.4.2.18). Catalysed by anthranilate phosphoribosyltransferase: trpD (IS481_16015).
3) N-(5-Phospho-D-ribosyl)anthranilate <=> 1-(2-Carboxyphenylamino)-1-deoxy-D-ribulose 5-phosphate (R03509, EC 5.3.1.24). Catalysed by phosphoribosylanthranilate isomerase: IS481_11780.
4) 1-(2-Carboxyphenylamino)-1-deoxy-D-ribulose 5-phosphate <=> Indoleglycerol phosphate. 1-(2-Carboxyphenylamino)-1-deoxy-D-ribulose 5-phosphate <=> Indoleglycerol phosphate + CO2 + H2O (R03508, EC 4.1.1.48). Catalysed by indole-3-glycerol phosphate synthase: trpC (IS481_16010).
5) Indoleglycerol phosphate <=> L-Tryptophan. L-Serine + Indoleglycerol phosphate <=> L-Tryptophan + D-Glyceraldehyde 3-phosphate + H2O (R02722, EC 4.2.1.20). Catalysed by tryptophan synthase alpha chain: IS481_11770; tryptophan synthase beta chain: trpB (IS481_11775).

Glyoxylate cycle (module M00012, complete in this genome):
1) Acetyl-CoA + Oxaloacetate <=> Citrate. Reaction R00351 (IS481_11820, prpC), as in step 1 of module M00009.
2) Citrate <=> cis-Aconitate. Reaction R01325 (acnA, acnB), as in step 2 of module M00009.
3) cis-Aconitate <=> Isocitrate. Reaction R01900 (acnA, acnB), as in step 2 of module M00009.
4) Isocitrate <=> Glyoxylate. Isocitrate <=> Succinate + Glyoxylate (R00479, EC 4.1.3.1). Catalysed by isocitrate/methylisocitrate lyase: aceA.
5) Acetyl-CoA + Glyoxylate <=> (S)-Malate. (S)-Malate + CoA <=> Acetyl-CoA + H2O + Glyoxylate (R00472, EC 2.3.3.9). Catalysed by malate synthase: IS481_00645.
6) (S)-Malate <=> Oxaloacetate. Reaction R00342 (IS481_11855), as in step 10 of module M00009.

Threonine biosynthesis, aspartate => homoserine => threonine (module M00018, complete in this genome):
1) L-Aspartate <=> 4-Phospho-L-aspartate. Reaction R00480 (IS481_10405), as in step 1 of module M00016.
2) 4-Phospho-L-aspartate <=> L-Aspartate 4-semialdehyde. Reaction R02291 (asd), as in step 2 of module M00016.
3) L-Aspartate 4-semialdehyde <=> L-Homoserine. L-Homoserine + NAD+ <=> L-Aspartate 4-semialdehyde + NADH + H+ (R01773, EC 1.1.1.3). Catalysed by homoserine dehydrogenase: IS481_09690. Alternatively: L-Homoserine + NADP+ <=> L-Aspartate 4-semialdehyde + NADPH + H+ (R01775, EC 1.1.1.3). Catalysed by homoserine dehydrogenase: IS481_09690.
4) L-Homoserine <=> O-Phospho-L-homoserine. ATP + L-Homoserine <=> ADP + O-Phospho-L-homoserine (R01771, EC 2.7.1.39). Catalysed by homoserine kinase type II: IS481_05800.
5) O-Phospho-L-homoserine <=> L-Threonine. O-Phospho-L-homoserine + H2O <=> L-Threonine + Orthophosphate (R01466, EC 4.2.3.1). Catalysed by threonine synthase: IS481_09685.

Pyrimidine deoxyribonucleotide biosynthesis, UDP => dTTP (module M00938, complete in this genome):
1) UDP <=> dUDP. Reaction R02018 (IS481_14560, IS481_15215, IS481_14555), as in step 7 of module M00053.
2) dUDP <=> dUTP. Reaction R02331 (ndk), as in step 8 of module M00053.
3) dUTP <=> dUMP. dUTP + H2O <=> dUMP + Diphosphate (R02100, EC 3.6.1.23). Catalysed by dUTP diphosphatase: dut (IS481_11575).
4) dUMP <=> dTMP. dUMP + 5,10-Methylenetetrahydrofolate <=> Dihydrofolate + dTMP (R02101, EC 2.1.1.45). Catalysed by thymidylate synthase: IS481_06765.
5) dTMP <=> dTDP. ATP + dTMP <=> ADP + dTDP (R02094, EC 2.7.4.9). Catalysed by dTMP kinase: IS481_09070.
6) dTDP <=> dTTP. ATP + dTDP <=> ADP + dTTP (R02093, EC 2.7.4.6). Catalysed by nucleoside-diphosphate kinase: ndk.

Adenine ribonucleotide degradation, AMP => Urate (module M00958, complete in this genome):
1) AMP <=> IMP. Reaction R00181. No gene is listed for this step.
2) IMP <=> Inosine. IMP + H2O <=> Inosine + Orthophosphate (R01126, EC 3.1.3.5). Catalysed by 5'-nucleotidase: IS481_15555; 5'/3'-nucleotidase: surE (IS481_07845).
3) From the substrate of step 1: AMP <=> Adenosine. AMP + H2O <=> Adenosine + Orthophosphate (R00183, EC 3.1.3.5). Catalysed by 5'-nucleotidase: IS481_15555; 5'/3'-nucleotidase: surE.
4) Adenosine <=> Inosine. Adenosine + H2O <=> Inosine + Ammonia (R01560, EC 3.5.4.4). Catalysed by purine-nucleoside/S-methyl-5'-thioadenosine phosphorylase / adenosine deaminase: pgeF (IS481_08620).
5) Inosine <=> Hypoxanthine. Inosine + Orthophosphate <=> Hypoxanthine + alpha-D-Ribose 1-phosphate (R01863, EC 2.4.2.1). Catalysed by purine-nucleoside/S-methyl-5'-thioadenosine phosphorylase / adenosine deaminase: pgeF; purine/pyrimidine-nucleoside phosphorylase: IS481_06030.
6) Hypoxanthine <=> Xanthine. Hypoxanthine + NAD+ + H2O <=> Xanthine + NADH + H+ (R01768, EC 1.17.1.4). Catalysed by xanthine dehydrogenase small subunit: IS481_01505, xdhA (IS481_13235); xanthine dehydrogenase large subunit: xdhB (IS481_13240).
7) Xanthine <=> Urate. Xanthine + NAD+ + H2O <=> Urate + NADH + H+ (R02103, EC 1.17.1.4). Catalysed by xanthine dehydrogenase small subunit: IS481_01505, xdhA; xanthine dehydrogenase large subunit: xdhB.

Ornithine biosynthesis, glutamate => ornithine (module M00028, complete in this genome):
1) L-Glutamate <=> N-Acetyl-L-glutamate. Acetyl-CoA + L-Glutamate <=> CoA + N-Acetyl-L-glutamate (R00259, EC 2.3.1.1). Catalysed by glutamate N-acetyltransferase / amino-acid N-acetyltransferase: argJ (IS481_03740); amino-acid N-acetyltransferase: argA (IS481_10165).
2) N-Acetyl-L-glutamate <=> N-Acetyl-L-glutamate 5-phosphate. ATP + N-Acetyl-L-glutamate <=> ADP + N-Acetyl-L-glutamate 5-phosphate (R02649, EC 2.7.2.8). Catalysed by acetylglutamate kinase: argB (IS481_03760).
3) N-Acetyl-L-glutamate 5-phosphate <=> N-Acetyl-L-glutamate 5-semialdehyde. N-Acetyl-L-glutamate 5-semialdehyde + Orthophosphate + NADP+ <=> N-Acetyl-L-glutamate 5-phosphate + NADPH + H+ (R03443, EC 1.2.1.38). Catalysed by N-acetyl-gamma-glutamyl-phosphate reductase: IS481_15670.
4) N-Acetyl-L-glutamate 5-semialdehyde <=> N-Acetylornithine. N-Acetylornithine + 2-Oxoglutarate <=> N-Acetyl-L-glutamate 5-semialdehyde + L-Glutamate (R02283, EC 2.6.1.11). Catalysed by acetylornithine/N-succinyldiaminopimelate aminotransferase: IS481_06080.
5) N-Acetylornithine <=> L-Ornithine. N-Acetylornithine + L-Glutamate <=> L-Ornithine + N-Acetyl-L-glutamate (R02282, EC 2.3.1.35). Catalysed by glutamate N-acetyltransferase / amino-acid N-acetyltransferase: argJ.

Guanine ribonucleotide biosynthesis, IMP => GDP,GTP (module M00050, complete in this genome):
1) IMP <=> Xanthosine 5'-phosphate. IMP + NAD+ + H2O <=> Xanthosine 5'-phosphate + NADH + H+ (R01130, EC 1.1.1.205). Catalysed by IMP dehydrogenase: guaB (IS481_08395).
2) Xanthosine 5'-phosphate <=> GMP. ATP + Xanthosine 5'-phosphate + Ammonia <=> AMP + Diphosphate + GMP (R01230, EC 6.3.5.2). Catalysed by GMP synthase (glutamine-hydrolysing): guaA (IS481_08400). Alternatively: ATP + Xanthosine 5'-phosphate + L-Glutamine + H2O <=> AMP + Diphosphate + GMP + L-Glutamate (R01231, EC 6.3.5.2). Catalysed by GMP synthase (glutamine-hydrolysing): guaA.
3) GMP <=> GDP. ATP + GMP <=> ADP + GDP (R00332, EC 2.7.4.8). Catalysed by guanylate kinase: gmk (IS481_13815).
4) GDP <=> GTP. ATP + GDP <=> ADP + GTP (R00330, EC 2.7.4.6). Catalysed by nucleoside-diphosphate kinase: ndk.

Pyrimidine ribonucleotide biosynthesis, UMP => UDP/UTP,CDP/CTP (module M00052, complete in this genome):
1) UMP <=> UDP. ATP + UMP <=> ADP + UDP (R00158, EC 2.7.4.22). Catalysed by uridylate kinase: IS481_09835.
2) UDP <=> UTP. ATP + UDP <=> ADP + UTP (R00156, EC 2.7.4.6). Catalysed by nucleoside-diphosphate kinase: ndk.
3) UTP <=> CTP. ATP + UTP + Ammonia <=> ADP + Orthophosphate + CTP (R00571, EC 6.3.4.2). Catalysed by CTP synthase: IS481_06950. Alternatively: ATP + UTP + L-Glutamine + H2O <=> ADP + Orthophosphate + CTP + L-Glutamate (R00573, EC 6.3.4.2). Catalysed by CTP synthase: IS481_06950.
4) CTP <=> CDP. ATP + CDP <=> ADP + CTP (R00570, EC 2.7.4.6). Catalysed by nucleoside-diphosphate kinase: ndk.

Tyrosine degradation, tyrosine => homogentisate (module M00044, complete in this genome):
1) L-Tyrosine <=> 3-(4-Hydroxyphenyl)pyruvate. L-Tyrosine + 2-Oxoglutarate <=> 3-(4-Hydroxyphenyl)pyruvate + L-Glutamate (R00734, EC 2.6.1.57, 2.6.1.9). Catalysed by histidinol-phosphate aminotransferase: IS481_15110; aromatic-amino-acid transaminase: IS481_07135.
2) 3-(4-Hydroxyphenyl)pyruvate <=> Homogentisate. 3-(4-Hydroxyphenyl)pyruvate + Oxygen <=> Homogentisate + CO2 (R02521, EC 1.13.11.27). Catalysed by 4-hydroxyphenylpyruvate dioxygenase: hppD (IS481_15290).
3) Homogentisate <=> 4-Maleylacetoacetate. Homogentisate + Oxygen <=> 4-Maleylacetoacetate (R02519, EC 1.13.11.5). Catalysed by homogentisate 1,2-dioxygenase: IS481_14960.
4) 4-Maleylacetoacetate <=> 4-Fumarylacetoacetate (R03181, EC 5.2.1.2). Catalysed by maleylacetoacetate isomerase: maiA (IS481_08615).
5) 4-Fumarylacetoacetate <=> Acetoacetate + Fumarate. Acetoacetate + Fumarate <=> 4-Fumarylacetoacetate + H2O (R01364, EC 3.7.1.2). Catalysed by fumarylacetoacetase: fahA (IS481_14955); fumarylacetoacetate (FAA) hydrolase: IS481_10380, IS481_16600.

NAD biosynthesis, aspartate => quinolinate => NAD (module M00115, complete in this genome):
1) L-Aspartate <=> Iminoaspartate. L-Aspartate + Oxygen <=> Iminoaspartate + Hydrogen peroxide (R00481, EC 1.4.3.16). Catalysed by L-aspartate oxidase: nadB (IS481_09645).
2) Iminoaspartate <=> Quinolinate. Quinolinate + 2 H2O + Orthophosphate <=> Iminoaspartate + Glycerone phosphate (R04292, EC 2.5.1.72). Catalysed by quinolinate synthase: nadA (IS481_09630).
3) Quinolinate <=> Nicotinate D-ribonucleotide. Nicotinate D-ribonucleotide + Diphosphate + CO2 <=> Quinolinate + 5-Phospho-alpha-D-ribose 1-diphosphate (R03348, EC 2.4.2.19). Catalysed by nicotinate-nucleotide pyrophosphorylase (carboxylating): IS481_09635.
4) Nicotinate D-ribonucleotide <=> Deamino-NAD+. ATP + Nicotinate D-ribonucleotide <=> Diphosphate + Deamino-NAD+ (R03005, EC 2.7.7.18). Catalysed by nicotinate-nucleotide adenylyltransferase: nadD (IS481_12225).
5) Deamino-NAD+ <=> NAD+. ATP + Deamino-NAD+ + L-Glutamine + H2O <=> AMP + Diphosphate + NAD+ + L-Glutamate (R00257, EC 6.3.5.1). Catalysed by NAD+ synthase (glutamine-hydrolysing): IS481_11090.

Pantothenate biosynthesis, valine/L-aspartate => pantothenate (module M00119, complete in this genome):
1) L-Valine <=> 3-Methyl-2-oxobutanoic acid. Reaction R01214 (IS481_16970), as in step 5 of module M00019.
2) 3-Methyl-2-oxobutanoic acid <=> 2-Dehydropantoate. 5,10-Methylenetetrahydrofolate + 3-Methyl-2-oxobutanoic acid + H2O <=> Tetrahydrofolate + 2-Dehydropantoate (R01226, EC 2.1.2.11). Catalysed by 3-methyl-2-oxobutanoate hydroxymethyltransferase: panB (IS481_13315).
3) 2-Dehydropantoate <=> (R)-Pantoate. (R)-Pantoate + NADP+ <=> 2-Dehydropantoate + NADPH + H+ (R02472, EC 1.1.1.169). Catalysed by 2-dehydropantoate 2-reductase: IS481_06485, IS481_14895.
4) New starting compound: L-Aspartate <=> beta-Alanine. L-Aspartate <=> beta-Alanine + CO2 (R00489, EC 4.1.1.11). Catalysed by aspartate 1-decarboxylase: IS481_01060.
5) (R)-Pantoate + beta-Alanine <=> Pantothenate. ATP + (R)-Pantoate + beta-Alanine <=> AMP + Diphosphate + Pantothenate (R02473, EC 6.3.2.1). Catalysed by pantoate--beta-alanine ligase: IS481_13320.

Pentose phosphate pathway, non-oxidative phase, fructose-6P => ribose-5P (module M00007, complete in this genome):
1) D-Fructose 6-phosphate + D-Glyceraldehyde 3-phosphate <=> D-Erythrose 4-phosphate + D-Xylulose 5-phosphate (R01067, EC 2.2.1.1). Catalysed by transketolase: tkt (IS481_01950).
2) D-Erythrose 4-phosphate + D-Fructose 6-phosphate <=> Sedoheptulose 7-phosphate + D-Glyceraldehyde 3-phosphate. Sedoheptulose 7-phosphate + D-Glyceraldehyde 3-phosphate <=> D-Erythrose 4-phosphate + D-Fructose 6-phosphate (R08575, EC 2.2.1.2). Catalysed by transaldolase: tal (IS481_03590).
3) Sedoheptulose 7-phosphate + D-Glyceraldehyde 3-phosphate <=> D-Ribose 5-phosphate + D-Xylulose 5-phosphate (R01641, EC 2.2.1.1). Catalysed by transketolase: tkt.
